# Degradation of aromatic compounds - Oscillibacter valericigenes
KEGG pathway ova01220
Organism: Oscillibacter valericigenes (Prokaryotes > Bacteria > Clostridia > Oscillibacter)
Derived from the reference map by orthology, which does not show that the pathway is active here.
Class: Pathway map

Microorganisms are known to be capable of degrading diverse chemical substances including man-made chemicals in the environment that are mostly aromatic compounds. This diagram illustrates combination patterns of reaction modules for biodegradation of aromatic compounds, consisting of three main types of ring dihydroxylation modules, followed by meta- or ortho-cleavage modules, together with an optional preprocessing module for converting methyl group to carboxyl group on the aromatic ring.

## Reactions
  Acetaldehyde => Acetyl-CoA. Acetaldehyde + CoA + NAD+ <=> Acetyl-CoA + NADH + H+ (R00228, EC 1.2.1.10). Catalysed by acetaldehyde dehydrogenase / alcohol dehydrogenase: adhE (OBV_16540).
  Phenol => 4-Hydroxybenzoate. 4-Hydroxybenzoate <=> Phenol + CO2 (R01238, EC 4.1.1.61). Catalysed by flavin prenyltransferase: OBV_23080.
  1-Hydroxymethylnaphthalene => 1-Naphthaldehyde. 1-Hydroxymethylnaphthalene + NAD+ <=> 1-Naphthaldehyde + NADH + H+ (R06917, EC 1.1.1.1). Catalysed by acetaldehyde dehydrogenase / alcohol dehydrogenase: adhE.
  (2-Naphthyl)methanol => 2-Naphthaldehyde. (2-Naphthyl)methanol + NAD+ <=> 2-Naphthaldehyde + NADH + H+ (R06927, EC 1.1.1.1). Catalysed by acetaldehyde dehydrogenase / alcohol dehydrogenase: adhE.
